One subsystem of 620903.0 (lanl/friendlyNets), a genome-scale metabolic model of Negativicoccus succinicivorans: 9 reactions and 5 genes.
The model file names no subsystems; reactions are grouped by the subsystem or pathway that their identifiers have in BiGG, VMH, KEGG or MetaCyc, so a group may be only a fragment of its pathway.

1. CoA:apo-[acyl-carrier-protein] pantetheinephosphotransferase, EC 2.7.8.-, 2.7.8.7
   apo-ACP + CoA ⇌ Adenosine 3-5-bisphosphate + ACP  (cytosol)
   Genes: MBB6477313.1

2. ATP:pantothenate 4'-phosphotransferase, EC 2.7.1.33
   PAN + ATP → ADP + H+ + 4-phosphopantothenate  (cytosol)
   Genes: MBB6477472.1

3. (R)-4'-Phosphopantothenate:L-cysteine ligase, EC 6.3.2.5
   CTP + L-Cysteine + 4-phosphopantothenate → (R)-4'-Phosphopantothenoyl-L-cysteine + PPi + CMP + 2 H+  (cytosol)
   Genes: MBB6477155.1

4. N-[(R)-4'-Phosphopantothenoyl]-L-cysteine carboxy-lyase, EC 4.1.1.36
   H+ + (R)-4'-Phosphopantothenoyl-L-cysteine → CO2 + Phosphopantetheine  (cytosol)
   Genes: MBB6477155.1

5. ATP:pantetheine-4'-phosphate adenylyltransferase, EC 2.7.7.3
   Phosphopantetheine + ATP → PPi + Dephospho-CoA  (cytosol)
   Genes: MBB6477062.1

6. ATP:dephospho-CoA 3'-phosphotransferase, EC 2.7.1.24
   Dephospho-CoA + ATP → ADP + CoA + H+  (cytosol)
   Genes: MBB6478089.1

7. (R)-4'-Phosphopantothenate:L-cysteine ligase, EC 6.3.2.5, 6.3.2.51
   ATP + L-Cysteine + 4-phosphopantothenate → PPi + AMP + 2 H+ + (R)-4'-Phosphopantothenoyl-L-cysteine  (cytosol)
   Genes: MBB6477155.1

8. ATP:pantothenate 4'-phosphotransferase, EC 2.7.1.33
   N-Pantothenoylcysteine + ATP → ADP + H+ + (R)-4'-Phosphopantothenoyl-L-cysteine  (cytosol)
   Genes: MBB6477472.1

9. ATP:pantothenate 4'-phosphotransferase, EC 2.7.1.33, 2.7.1.34
   Pantetheine + ATP → ADP + H+ + Phosphopantetheine  (cytosol)
   Genes: MBB6477472.1

Subsystem: Pantothenate and CoA biosynthesis